Cardiolipin Biosynthesis CL(12:0/13:0/13:0/a-25:0) (SMP0189472)

Organism: Homo sapiens
Category: Metabolite Pathway / Metabolic

Description:
Cardiolipin (CL) is an important component of the inner mitochondrial membrane where it constitutes about 20% of the total lipid composition. It is essential for the optimal function of numerous enzymes that are involved in mitochondrial energy metabolism (Wikipedia). Cardiolipin biosynthesis occurs mainly in the mitochondria, but there also exists an alternative synthesis route for CDP-diacylglycerol that takes place in the endoplasmic reticulum. This second route may supplement this pathway. All membrane-localized enzymes are coloured dark green in the image. First, dihydroxyacetone phosphate (or glycerone phosphate) from glycolysis is used by the cytosolic enzyme glycerol-3-phosphate dehydrogenase [NAD(+)] to synthesize sn-glycerol 3-phosphate. Second, the mitochondrial outer membrane enzyme glycerol-3-phosphate acyltransferase esterifies an acyl-group to the sn-1 position of sn-glycerol 3-phosphate to form 1-acyl-sn-glycerol 3-phosphate (lysophosphatidic acid or LPA). Third, the enzyme 1-acyl-sn-glycerol-3-phosphate acyltransferase converts LPA into phosphatidic acid (PA or 1,2-diacyl-sn-glycerol 3-phosphate) by esterifying an acyl-group to the sn-2 position of the glycerol backbone. PA is then transferred to the inner mitochondrial membrane to continue cardiolipin synthesis. Fourth, magnesium-dependent phosphatidate cytidylyltransferase catalyzes the conversion of PA into CDP-diacylglycerol. Fifth, CDP-diacylglycerol--glycerol-3-phosphate 3-phosphatidyltransferase synthesizes phosphatidylglycerophosphate (PGP). Sixth, phosphatidylglycerophosphatase and protein-tyrosine phosphatase dephosphorylates PGP to form phosphatidylglycerol (PG). Last, cardiolipin synthase catalyzes the synthesis of cardiolipin by transferring a phosphatidyl group from a second CDP-diacylglycerol to PG. It requires a divalent metal cation cofactor.

Proteins:
Glycerol-3-phosphate dehydrogenase [NAD(+)], cytoplasmic (GPD1, P21695); 1-Acyl-sn-glycerol-3-phosphate acyltransferase epsilon (AGPAT5, Q9NUQ2); Phosphatidate cytidylyltransferase 2 (CDS2, O95674); CDP-diacylglycerol--glycerol-3-phosphate 3-phosphatidyltransferase, mitochondrial (PGS1, Q32NB8); Phosphatidylglycerophosphatase and protein-tyrosine phosphatase 1 (PTPMT1, Q8WUK0); Cardiolipin synthase (CRLS1, Q9UJA2); Glycerol-3-phosphate acyltransferase

Genes in the diagram:
GPAM

Metabolites:
Coenzyme A; Cytidine monophosphate; Cytidine triphosphate; Dihydroxyacetone phosphate; Glycerol 3-phosphate; Hydrogen Ion; Lauroyl-CoA; LysoPA(12:0/0:0); NAD; NADH; PG(16:0/16:0); Phosphate; Pyrophosphate; Tridecanoyl-CoA; Water

Reactions among these elements:
1. Dihydroxyacetone phosphate + NADH => Glycerol 3-phosphate + NAD; enzyme: Glycerol-3-phosphate dehydrogenase [NAD(+)], cytoplasmic (GPD1)
2. Lauroyl-CoA + Glycerol 3-phosphate => Coenzyme A + LysoPA(12:0/0:0); enzyme: Glycerol-3-phosphate acyltransferase (GPAM), glycerol-3-phosphate acyltransferase

References:
PMID 16678169, PMID 21173190, PMID 22409430, PMID 18238778, PMID 24549054, PMID 7772607, PMID 14702039, PMID 17974005